One subsystem of MYb535 (Mvgnu/glyclact), a genome-scale metabolic model of an organism or community that the file does not name: 4 reactions and 1 gene.
The model file names no subsystems; reactions are grouped by the subsystem or pathway that their identifiers have in BiGG, VMH, KEGG or MetaCyc, so a group may be only a fragment of its pathway.

1. Alpha-glucuronidase, de-branching xylan
   H2O + Xylan (4 backbone units, 1 glcur side chain) ⇌ D-Glucuronate + Xylotetraose  (cytosol)

2. Exo-xylosidase
   3 H2O + Xylotetraose ⇌ 4 D-Xylose  (cytosol)
   Genes: OHGILKNJ_02205

3. Exo-xylosidase
   2 H2O + Xylotriose ⇌ 3 D-Xylose  (cytosol)
   Genes: OHGILKNJ_02205

4. Exo-xylosidase
   H2O + Xylobiose ⇌ 2 D-Xylose  (cytosol)
   Genes: OHGILKNJ_02205

Subsystem: Xylan Metabolism